Ascorbate and aldarate metabolism in Limnohabitans sp. 2KL-3
Subsystem of 1100700.0 (lanl/friendlyNets), a genome-scale metabolic model of Limnohabitans sp. 2KL-3. It holds 3 reactions and 3 genes.
The model file names no subsystems; reactions are grouped by the subsystem or pathway that their identifiers have in BiGG, VMH, KEGG or MetaCyc, so a group may be only a fragment of its pathway.

- L-Arabinono-1,4-lactone + H2O -> L-Arabinonate + H+ in the cytosol. L-Arabinono-1,4-lactone lactonohydrolase (EC 3.1.1.15), encoded by WP_089952635.1.
- L-Arabinonate -> 2-Dehydro-3-deoxy-L-pentonate + H2O in the cytosol. L-Arabinonate hydro-lyase (EC 4.2.1.25), encoded by WP_089954373.1.
- D-Mucic acid -> 5-Dehydro-4-deoxy-D-glucarate + H2O in the cytosol. galactarate hydro-lyase (5-dehydro-4-deoxy-D-glucarate-forming) (EC 4.2.1.42), encoded by WP_089955694.1.

Genes: WP_089952635.1, WP_089955694.1, WP_089954373.1